Transport, Outer Membrane Porin in an organism or community that the file does not name
Subsystem of SRR22360817_bin.3 (ParkinsonLab/Chicken_microbiome), a genome-scale metabolic model of an organism or community that the file does not name. It holds 4 reactions.
The model file names no subsystems; reactions are grouped by the subsystem or pathway that their identifiers have in BiGG, VMH, KEGG or MetaCyc, so a group may be only a fragment of its pathway.

reaction | equation | compartment | EC | gene rule | PMID
(R)-Propane-1,2-diol transport via diffusion (extracellular to periplasm) | (R)-1,2-Propanediol [cytosol] <-> (R)-1,2-Propanediol [extracellular space] | several | - | - | -
Dimethyl sulfoxide transport via diffusion (extracellular to periplasm) | DMSO [cytosol] <-> DMSO [extracellular space] | several | - | - | -
Indole transport via diffusion (extracellular to periplasm) | indol [cytosol] <-> indol [extracellular space] | several | - | - | -
vitamin B6 transport (Plasma membrane) | Pyridoxol [extracellular space] <-> Pyridoxol [cytosol] | several | - | - | -